Cardiolipin Biosynthesis CL(18:4(6Z,9Z,12Z,15Z)/20:5(5Z,8Z,11Z,14Z,17Z)/20:3(11Z,14Z,17Z)/14:0) (SMP0660929)

Organism: Rattus norvegicus
Category: Metabolite Pathway / Metabolic

Summary:
Cardiolipin (CL) is an important component of the inner mitochondrial membrane where it constitutes about 20% of the total lipid composition. It is essential for the optimal function of numerous enzymes that are involved in mitochondrial energy metabolism (Wikipedia). Cardiolipin biosynthesis occurs mainly in the mitochondria, but there also exists an alternative synthesis route for CDP-diacylglycerol that takes place in the endoplasmic reticulum. This second route may supplement this pathway. All membrane-localized enzymes are coloured dark green in the image. First, dihydroxyacetone phosphate (or glycerone phosphate) from glycolysis is used by the cytosolic enzyme glycerol-3-phosphate dehydrogenase [NAD(+)] to synthesize sn-glycerol 3-phosphate. Second, the mitochondrial outer membrane enzyme glycerol-3-phosphate acyltransferase esterifies an acyl-group to the sn-1 position of sn-glycerol 3-phosphate to form 1-acyl-sn-glycerol 3-phosphate (lysophosphatidic acid or LPA). Third, the enzyme 1-acyl-sn-glycerol-3-phosphate acyltransferase converts LPA into phosphatidic acid (PA or 1,2-diacyl-sn-glycerol 3-phosphate) by esterifying an acyl-group to the sn-2 position of the glycerol backbone. PA is then transferred to the inner mitochondrial membrane to continue cardiolipin synthesis. Fourth, magnesium-dependent phosphatidate cytidylyltransferase catalyzes the conversion of PA into CDP-diacylglycerol. Fifth, CDP-diacylglycerol--glycerol-3-phosphate 3-phosphatidyltransferase synthesizes phosphatidylglycerophosphate (PGP). Sixth, phosphatidylglycerophosphatase and protein-tyrosine phosphatase dephosphorylates PGP to form phosphatidylglycerol (PG). Last, cardiolipin synthase catalyzes the synthesis of cardiolipin by transferring a phosphatidyl group from a second CDP-diacylglycerol to PG. It requires a divalent metal cation cofactor.

References:
PMID 15057822, PMID 22673903, PMID 15489334, PMID 15632090